Pathway: Folate biosynthesis - Leclercia sp. Colony189
KEGG pathway ler00790
Organism: Leclercia sp. Colony189 (Prokaryotes > Bacteria > Enterobacteria > Leclercia)
Derived from the reference map by orthology, which does not show that the pathway is active here.
Class: Metabolism > Metabolism of cofactors and vitamins

[Tetrahydrofolate biosynthesis, GTP => THF (module M00126, complete in this genome)]
1) GTP => Formamidopyrimidine nucleoside triphosphate. GTP + H2O <=> Formamidopyrimidine nucleoside triphosphate (R00428, EC 3.5.4.16). Catalysed by GTP cyclohydrolase IA: folE (GNG29_15350).
2) Formamidopyrimidine nucleoside triphosphate => 2,5-Diaminopyrimidine nucleoside triphosphate. Formamidopyrimidine nucleoside triphosphate + H2O <=> 2,5-Diaminopyrimidine nucleoside triphosphate + Formate (R05046, EC 3.5.4.16). Catalysed by GTP cyclohydrolase IA: folE.
3) 2,5-Diaminopyrimidine nucleoside triphosphate <=> 2,5-Diamino-6-(5'-triphosphoryl-3',4'-trihydroxy-2'-oxopentyl)-amino-4-oxopyrimidine (R05048, EC 3.5.4.16). Catalysed by GTP cyclohydrolase IA: folE.
4) 2,5-Diamino-6-(5'-triphosphoryl-3',4'-trihydroxy-2'-oxopentyl)-amino-4-oxopyrimidine => 7,8-Dihydroneopterin 3'-triphosphate. 7,8-Dihydroneopterin 3'-triphosphate + H2O <=> 2,5-Diamino-6-(5'-triphosphoryl-3',4'-trihydroxy-2'-oxopentyl)-amino-4-oxopyrimidine (R04639, EC 3.5.4.16). Catalysed by GTP cyclohydrolase IA: folE.
5) 7,8-Dihydroneopterin 3'-triphosphate => Dihydroneopterin phosphate. 7,8-Dihydroneopterin 3'-triphosphate + H2O <=> Dihydroneopterin phosphate + Diphosphate (R04638, EC 3.6.1.67). Catalysed by dihydroneopterin triphosphate diphosphatase: nudB (GNG29_13810).
6) Dihydroneopterin phosphate => 7,8-Dihydroneopterin. Reaction R04621. No gene is listed for this step.
7) 7,8-Dihydroneopterin => 6-(Hydroxymethyl)-7,8-dihydropterin. 7,8-Dihydroneopterin <=> Glycolaldehyde + 6-(Hydroxymethyl)-7,8-dihydropterin (R03504, EC 4.1.2.25). Catalysed by 7,8-dihydroneopterin aldolase/epimerase/oxygenase: folB (GNG29_19645).
8) 6-(Hydroxymethyl)-7,8-dihydropterin => 6-Hydroxymethyl-7,8-dihydropterin diphosphate. ATP + 6-(Hydroxymethyl)-7,8-dihydropterin <=> AMP + 6-Hydroxymethyl-7,8-dihydropterin diphosphate (R03503, EC 2.7.6.3). Catalysed by 2-amino-4-hydroxy-6-hydroxymethyldihydropteridine diphosphokinase: folK (GNG29_04180).
9) From the product of step 7: 6-(Hydroxymethyl)-7,8-dihydropterin => Dihydropteroate. 6-(Hydroxymethyl)-7,8-dihydropterin + 4-Aminobenzoate <=> Dihydropteroate + H2O (R03066, EC 2.5.1.15). Catalysed by dihydropteroate synthase: folP (GNG29_20225).
10) From the product of step 8: 6-Hydroxymethyl-7,8-dihydropterin diphosphate => Dihydropteroate. 6-Hydroxymethyl-7,8-dihydropterin diphosphate + 4-Aminobenzoate <=> Diphosphate + Dihydropteroate (R03067, EC 2.5.1.15). Catalysed by dihydropteroate synthase: folP.
11) Dihydropteroate => Dihydrofolate. ATP + Dihydropteroate + L-Glutamate <=> ADP + Orthophosphate + Dihydrofolate (R02237, EC 6.3.2.12, 6.3.2.17). Catalysed by dihydrofolate synthase / folylpolyglutamate synthase: folC (GNG29_15935).
12) Dihydrofolate <=> Tetrahydrofolate. Tetrahydrofolate + NAD+ <=> Dihydrofolate + NADH + H+ (R00936, EC 1.5.1.3). Catalysed by dihydrofolate reductase: folA (GNG29_03750); dihydromonapterin reductase / dihydrofolate reductase: folM (GNG29_10165). Alternatively: Tetrahydrofolate + NADP+ <=> Dihydrofolate + NADPH + H+ (R00939, EC 1.5.1.3). Catalysed by dihydrofolate reductase: folA; dihydromonapterin reductase / dihydrofolate reductase: folM.

[PreQ1 biosynthesis, GTP => 7-Aminomethyl-7-deazaguanine (module M00988, complete in this genome)]
1) GTP => Formamidopyrimidine nucleoside triphosphate. Reaction R00428 (folE), as in step 1 of module M00126.
2) Formamidopyrimidine nucleoside triphosphate => 2,5-Diaminopyrimidine nucleoside triphosphate. Reaction R05046 (folE), as in step 2 of module M00126.
3) 2,5-Diaminopyrimidine nucleoside triphosphate => 2,5-Diamino-6-(5'-triphosphoryl-3',4'-trihydroxy-2'-oxopentyl)-amino-4-oxopyrimidine. Reaction R05048 (folE), as in step 3 of module M00126.
4) 2,5-Diamino-6-(5'-triphosphoryl-3',4'-trihydroxy-2'-oxopentyl)-amino-4-oxopyrimidine => 7,8-Dihydroneopterin 3'-triphosphate. Reaction R04639 (folE), as in step 4 of module M00126.
5) 7,8-Dihydroneopterin 3'-triphosphate => 6-Carboxy-5,6,7,8-tetrahydropterin. 7,8-Dihydroneopterin 3'-triphosphate + H2O <=> 6-Carboxy-5,6,7,8-tetrahydropterin + Acetaldehyde + Triphosphate (R09959, EC 4.1.2.50). Catalysed by 6-pyruvoyltetrahydropterin/6-carboxytetrahydropterin synthase: queD (GNG29_18295).
6) 6-Carboxy-5,6,7,8-tetrahydropterin => 7-Carboxy-7-carbaguanine. 6-Carboxy-5,6,7,8-tetrahydropterin <=> 7-Carboxy-7-carbaguanine + Ammonia (R10002, EC 4.3.99.3). Catalysed by 7-carboxy-7-deazaguanine synthase: queE (GNG29_18315).
7) 7-Carboxy-7-carbaguanine => 7-Cyano-7-carbaguanine. 2 ATP + Ammonia + 7-Carboxy-7-carbaguanine <=> 2 AMP + 2 Diphosphate + 7-Cyano-7-carbaguanine (R09978, EC 6.3.4.20). Catalysed by 7-cyano-7-deazaguanine synthase: queC (GNG29_05230).
8) 7-Cyano-7-carbaguanine => 7-Aminomethyl-7-carbaguanine. 7-Aminomethyl-7-carbaguanine + 2 NADP+ <=> 7-Cyano-7-carbaguanine + 2 NADPH + 2 H+ (R07605, EC 1.7.1.13). Catalysed by 7-cyano-7-deazaguanine reductase: queF (GNG29_18395).

[Molybdenum cofactor biosynthesis, GTP => molybdenum cofactor (module M00880, complete in this genome)]
1) GTP => (8S)-3',8-Cyclo-7,8-dihydroguanosine 5'-triphosphate. GTP + S-Adenosyl-L-methionine + Reduced acceptor <=> (8S)-3',8-Cyclo-7,8-dihydroguanosine 5'-triphosphate + 5'-Deoxyadenosine + L-Methionine + Acceptor (R09394, EC 4.1.99.22). Catalysed by GTP 3',8-cyclase: moaA (GNG29_06885).
2) (8S)-3',8-Cyclo-7,8-dihydroguanosine 5'-triphosphate => Precursor Z. (8S)-3',8-Cyclo-7,8-dihydroguanosine 5'-triphosphate + H2O <=> Precursor Z + Diphosphate (R11372, EC 4.6.1.17). Catalysed by cyclic pyranopterin monophosphate synthase: moaC (GNG29_06895).
3) Precursor Z => Molybdopterin. Precursor Z + 2 Thiocarboxy-[sulfur-carrier protein] <=> Molybdopterin + 2 Sulfur-carrier protein (R09395, EC 2.8.1.12). Catalysed by molybdopterin synthase catalytic subunit: moaE (GNG29_06905).
4) Molybdopterin => Adenylated molybdopterin. ATP + Molybdopterin <=> Diphosphate + Adenylated molybdopterin (R09726, EC 2.7.7.75). Catalysed by molybdopterin adenylyltransferase: moaB (GNG29_06890); molybdopterin adenylyltransferase: GNG29_03585.
5) Adenylated molybdopterin => Molybdoenzyme molybdenum cofactor. Adenylated molybdopterin + Molybdate <=> Molybdoenzyme molybdenum cofactor + AMP + H2O (R09735, EC 2.10.1.1). Catalysed by molybdopterin molybdotransferase: moeA (GNG29_07140).

[Further reactions]
* 7,8-Dihydroneopterin 3'-triphosphate => 6-Pyruvoyltetrahydropterin. 7,8-Dihydroneopterin 3'-triphosphate <=> 6-Pyruvoyltetrahydropterin + Triphosphate (R04286, EC 4.2.3.12). Catalysed by 6-pyruvoyltetrahydropterin/6-carboxytetrahydropterin synthase: queD.
* 7,8-Dihydroneopterin 3'-triphosphate <=> 7,8-Dihydromonapterin 3'-triphosphate (R11082, EC 5.1.99.7). Catalysed by D-erythro-7,8-dihydroneopterin triphosphate epimerase: folX (GNG29_15875).
* 7,8-Dihydroneopterin => 7,8-Dihydroxanthopterin. 7,8-Dihydroneopterin + Oxygen <=> 7,8-Dihydroxanthopterin + Formate + Glycolaldehyde (R11037, EC 1.13.11.81). Catalysed by 7,8-dihydroneopterin aldolase/epimerase/oxygenase: folB.
* 7,8-Dihydroneopterin <=> 7,8-Dihydromonapterin (R11073, EC 5.1.99.8). Catalysed by 7,8-dihydroneopterin aldolase/epimerase/oxygenase: folB.
* 7,8-Dihydromonapterin => 5,6,7,8-Tetrahydromonapterin. 5,6,7,8-Tetrahydromonapterin + NADP+ <=> 7,8-Dihydromonapterin + NADPH + H+ (R11019, EC 1.5.1.50). Catalysed by dihydromonapterin reductase / dihydrofolate reductase: folM.
* Dihydrofolate <=> Folate. Dihydrofolate + NAD+ <=> Folate + NADH + H+ (R02235, EC 1.5.1.3). Catalysed by dihydrofolate reductase: folA.
* Folate => Tetrahydrofolate. Tetrahydrofolate + 2 NAD+ <=> Folate + 2 NADH + 2 H+ (R00937, EC 1.5.1.3). Catalysed by dihydrofolate reductase: folA.
* Tetrahydrofolate <=> THF-L-glutamate. ATP + Tetrahydrofolate + L-Glutamate <=> ADP + Orthophosphate + THF-L-glutamate (R00942, EC 6.3.2.17). Catalysed by dihydrofolate synthase / folylpolyglutamate synthase: folC.
* Folate => Tetrahydrofolate. Tetrahydrofolate + 2 NADP+ <=> Folate + 2 NADPH + 2 H+ (R00940, EC 1.5.1.3). Catalysed by dihydrofolate reductase: folA.
* Dihydrofolate <=> Folate. Dihydrofolate + NADP+ <=> Folate + NADPH + H+ (R02236, EC 1.5.1.3). Catalysed by dihydrofolate reductase: folA.
* 7,8-Dihydrobiopterin => Tetrahydrobiopterin. Tetrahydrobiopterin + NADP+ <=> 7,8-Dihydrobiopterin + NADPH + H+ (R11765, EC 1.5.1.3). Catalysed by dihydrofolate reductase: folA.
* Molybdoenzyme molybdenum cofactor => Guanylyl molybdenum cofactor. Molybdoenzyme molybdenum cofactor + GTP <=> Guanylyl molybdenum cofactor + Diphosphate (R11581, EC 2.7.7.77). Catalysed by molybdenum cofactor guanylyltransferase: mobA (GNG29_22855).
* Molybdoenzyme molybdenum cofactor => Cytidylyl molybdenum cofactor. Molybdoenzyme molybdenum cofactor + CTP <=> Cytidylyl molybdenum cofactor + Diphosphate (R11582, EC 2.7.7.76). Catalysed by molybdenum cofactor cytidylyltransferase: GNG29_08110.
* Chorismate => 4-Amino-4-deoxychorismate. Chorismate + L-Glutamine <=> 4-Amino-4-deoxychorismate + L-Glutamate (R01716, EC 2.6.1.85). Catalysed by para-aminobenzoate synthetase component II: pabA (GNG29_21100); para-aminobenzoate synthetase component I: pabB (GNG29_13235).
* 4-Amino-4-deoxychorismate => 4-Aminobenzoate. 4-Amino-4-deoxychorismate <=> 4-Aminobenzoate + Pyruvate (R05553, EC 4.1.3.38). Catalysed by 4-amino-4-deoxychorismate lyase: pabC (GNG29_08715).
* THF-polyglutamate <=> THF-polyglutamate. ATP + THF-polyglutamate(n) + L-Glutamate <=> ADP + Orthophosphate + THF-polyglutamate(n+1) (R04241, EC 6.3.2.17). Catalysed by dihydrofolate synthase / folylpolyglutamate synthase: folC.

[Compounds on the reference map, across all species]
GTP; Tetrahydrofolate; 5-Phospho-alpha-D-ribose 1-diphosphate; 4-Hydroxybenzoate; Chorismate; Glycolaldehyde; Dihydrobiopterin; Tetrahydrobiopterin; Dihydrofolate; Folate; 4-Aminobenzoate; Sepiapterin; Dihydropteroate; 5,6,7,8-Tetrahydromethanopterin; 6-(Hydroxymethyl)-7,8-dihydropterin; 2,5-Diamino-6-(5-phospho-D-ribosylamino)pyrimidin-4(3H)-one; Pyrimidodiazepine; 7,8-Dihydrobiopterin; THF-polyglutamate; 6-Pyruvoyltetrahydropterin; 6-Lactoyl-5,6,7,8-tetrahydropterin; 6-Hydroxymethyl-7,8-dihydropterin diphosphate; 7,8-Dihydroneopterin; 7,8-Dihydroneopterin 3'-triphosphate; Formamidopyrimidine nucleoside triphosphate; 2,5-Diaminopyrimidine nucleoside triphosphate; Molybdopterin; Dihydroneopterin phosphate; Neopterin; 7,8-Dihydromethanopterin; 2,5-Diamino-6-(5'-triphosphoryl-3',4'-trihydroxy-2'-oxopentyl)-amino-4-oxopyrimidine; Biopterin; THF-L-glutamate; 4-Amino-4-deoxychorismate; 4a-Hydroxytetrahydrobiopterin; 7-Cyano-7-carbaguanine; 7-Aminomethyl-7-carbaguanine; Molybdoenzyme molybdenum cofactor; Precursor Z; Tetrahydrosarcinapterin; Adenylated molybdopterin; Guanylyl molybdenum cofactor; 6-Carboxy-5,6,7,8-tetrahydropterin; 7-Carboxy-7-carbaguanine; L-threo-Tetrahydrobiopterin; 4-(beta-D-Ribofuranosyl)aniline 5'-phosphate; N-[(7,8-Dihydropterin-6-yl)methyl]-4-(beta-D-ribofuranosyl)aniline 5'-phosphate; 7,8-Dihydroneopterin 2'-phosphate; 7,8-Dihydroneopterin 2',3'-cyclic phosphate; 5,6,7,8-Tetrahydromonapterin; 7,8-Dihydromonapterin; 7,8-Dihydroxanthopterin; 7,8-Dihydromonapterin 3'-triphosphate; 4-(beta-D-Ribofuranosyl)phenol 5'-phosphate; (8S)-3',8-Cyclo-7,8-dihydroguanosine 5'-triphosphate; Cytidylyl molybdenum cofactor; Thio-molybdenum cofactor; 6-(1'-Hydroxy-2'-oxopropyl)-tetrahydropterin

[Modules complete in this genome]
* Tetrahydrofolate biosynthesis, GTP => THF (M00126)
* Molybdenum cofactor biosynthesis, GTP => molybdenum cofactor (M00880)
* PreQ1 biosynthesis, GTP => 7-Aminomethyl-7-deazaguanine (M00988)

[Related pathways]
* Purine metabolism; Benzoate degradation; Phenylalanine, tyrosine and tryptophan biosynthesis; One carbon pool by folate; Methane metabolism
